Leucine Degradation and HMG-CoA Metabolism in Flavobacterium johnsoniae UW101
Subsystem of Flavobacterium_johnsonia_johnsoniae_UW101_SEED_model (yw595/SEED), a genome-scale metabolic model of Flavobacterium johnsoniae UW101. It holds 9 reactions and 9 genes.

- ATP + H2CO3 + Dimethylacryloyl-CoA <=> ADP + Phosphate + H+ + 3-Methylglutaconyl-CoA in the cytosol. 3-Methylcrotonoyl-CoA:carbon-dioxide ligase (ADP-forming) (EC 6.4.1.4), encoded by peg.2535.
- HMG-CoA <=> H2O + 3-Methylglutaconyl-CoA in the cytosol. (S)-3-Hydroxy-3-methylglutaryl-CoA hydro-lyase (EC 4.2.1.18), encoded by peg.595.
- 2-Oxoglutarate + L-Leucine <=> L-Glutamate + 4MOP in the cytosol. L-Leucine:2-oxoglutarate aminotransferase (EC 2.6.1.6), encoded by peg.4731.
- TPP + H+ + 4MOP => CO2 + 3-Methyl-1-hydroxybutyl-TPP in the cytosol. rxn07432 (EC 1.2.4.4), encoded by peg.2824.
- Lipoamide + 3-Methyl-1-hydroxybutyl-TPP <=> TPP + S-(3-Methylbutanoyl)-dihydrolipoamide-E in the cytosol. rxn07433 (EC 1.2.4.4), encoded by peg.2824.
- Dihydrolipoamide + Isovaleryl-CoA <=> CoA + S-(3-Methylbutanoyl)-dihydrolipoamide-E in the cytosol. 3-methylbutanoyl-CoA:enzyme N6-(dihydrolipoyl)lysine (EC 2.3.1.168), encoded by peg.4949.
- H2O + NAD + L-Leucine <=> NADH + NH3 + H+ + 4MOP in the cytosol. L-leucine:NAD+ oxidoreductase(deaminating) (EC 1.4.1.9), encoded by peg.2191.
- HMG-CoA <=> Acetyl-CoA + Acetoacetate in the cytosol. (S)-3-Hydroxy-3-methylglutaryl-CoA acetoacetate-lyase (EC 4.1.3.4), encoded by peg.2203.
- Succinyl-CoA + Acetoacetate <=> Succinate + Acetoacetyl-CoA in the cytosol. Succinyl-CoA:3-oxo-acid CoA-transferase (EC 2.8.3.5), encoded by peg.883 and peg.884.

Genes: peg.2535, peg.595, peg.2824, peg.883, peg.884, peg.4731, peg.2203, peg.4949, peg.2191